Pinene, camphor and geraniol degradation - Cronobacter sakazakii ATCC 29544
KEGG pathway csj00907
Organism: Cronobacter sakazakii ATCC 29544 (Prokaryotes > Bacteria > Enterobacteria > Cronobacter)
Projected from a reference pathway through KEGG orthologs, so not all of it need apply to this organism.
Class: Metabolism > Metabolism of terpenoids and polyketides

[Reactions]
Geraniol => Geranial. Geraniol + NADP+ <=> Geranial + NADPH + H+ (R03581, EC 1.1.1.183). Catalysed by alcohol/geraniol dehydrogenase (NADP+): CSK29544_00388.
7-Methyl-3-oxo-6-octenoyl-CoA => 5-Methylhex-4-enoyl-CoA. 7-Methyl-3-oxo-6-octenoyl-CoA + CoA <=> 5-Methylhex-4-enoyl-CoA + Acetyl-CoA (R08091, EC 2.3.1.16). Catalysed by acetyl-CoA acyltransferase: CSK29544_00676, CSK29544_02190.
(2E)-5-Methylhexa-2,4-dienoyl-CoA => 3-Hydroxy-5-methylhex-4-enoyl-CoA. (2E)-5-Methylhexa-2,4-dienoyl-CoA + H2O <=> 3-Hydroxy-5-methylhex-4-enoyl-CoA (R08093, EC 4.2.1.17). Catalysed by 3-hydroxyacyl-CoA dehydrogenase / enoyl-CoA hydratase / 3-hydroxybutyryl-CoA epimerase: CSK29544_02191; 3-hydroxyacyl-CoA dehydrogenase / enoyl-CoA hydratase / 3-hydroxybutyryl-CoA epimerase / enoyl-CoA isomerase: CSK29544_00675.
3-Hydroxy-5-methylhex-4-enoyl-CoA => 5-Methyl-3-oxo-4-hexenoyl-CoA. 3-Hydroxy-5-methylhex-4-enoyl-CoA + NAD+ <=> 5-Methyl-3-oxo-4-hexenoyl-CoA + NADH + H+ (R08094, EC 1.1.1.35). Catalysed by 3-hydroxyacyl-CoA dehydrogenase / enoyl-CoA hydratase / 3-hydroxybutyryl-CoA epimerase: CSK29544_02191; 3-hydroxyacyl-CoA dehydrogenase / enoyl-CoA hydratase / 3-hydroxybutyryl-CoA epimerase / enoyl-CoA isomerase: CSK29544_00675.
5-Methyl-3-oxo-4-hexenoyl-CoA => 3-Methylcrotonyl-CoA. 5-Methyl-3-oxo-4-hexenoyl-CoA + CoA <=> 3-Methylcrotonyl-CoA + Acetyl-CoA (R08095, EC 2.3.1.16). Catalysed by acetyl-CoA acyltransferase: CSK29544_00676, CSK29544_02190.
cis-2-Methyl-5-isopropylhexa-2,5-dienoyl-CoA => 3-Hydroxy-2,6-dimethyl-5-methylene-heptanoyl-CoA. cis-2-Methyl-5-isopropylhexa-2,5-dienoyl-CoA + H2O <=> 3-Hydroxy-2,6-dimethyl-5-methylene-heptanoyl-CoA (R06411, EC 4.2.1.17). Catalysed by 3-hydroxyacyl-CoA dehydrogenase / enoyl-CoA hydratase / 3-hydroxybutyryl-CoA epimerase: CSK29544_02191; 3-hydroxyacyl-CoA dehydrogenase / enoyl-CoA hydratase / 3-hydroxybutyryl-CoA epimerase / enoyl-CoA isomerase: CSK29544_00675.
trans-2-Methyl-5-isopropylhexa-2,5-dienoyl-CoA => 3-Hydroxy-2,6-dimethyl-5-methylene-heptanoyl-CoA. trans-2-Methyl-5-isopropylhexa-2,5-dienoyl-CoA + H2O <=> 3-Hydroxy-2,6-dimethyl-5-methylene-heptanoyl-CoA (R06412, EC 4.2.1.17). Catalysed by 3-hydroxyacyl-CoA dehydrogenase / enoyl-CoA hydratase / 3-hydroxybutyryl-CoA epimerase: CSK29544_02191; 3-hydroxyacyl-CoA dehydrogenase / enoyl-CoA hydratase / 3-hydroxybutyryl-CoA epimerase / enoyl-CoA isomerase: CSK29544_00675.
Nerol => cis-Citral. Nerol + NADP+ <=> cis-Citral + NADPH + H+ (R08083, EC 1.1.1.183). Catalysed by alcohol/geraniol dehydrogenase (NADP+): CSK29544_00388.
